A KEGG organism pathway
Organism: Halomonas litopenaei (Prokaryotes > Bacteria > other Gammaproteobacteria > Halomonas)
Derived from the reference map by orthology, which does not show that the pathway is active here.
Only part of this genome's gene assignments is listed here.

Reaction sequence 1
(1) Oxaloacetate + Acetyl-CoA => Citrate. Citrate + CoA <=> Acetyl-CoA + H2O + Oxaloacetate (R00351, EC 2.3.3.5). Catalysed by 2-methylcitrate synthase: prpC (ACS8MR_14750).
(2) Citrate => Isocitrate. Citrate <=> cis-Aconitate + H2O (R01325, EC 4.2.1.3). Catalysed by aconitate hydratase 2 / 2-methylisocitrate dehydratase: acnB (ACS8MR_09185). Then: Isocitrate <=> cis-Aconitate + H2O (R01900, EC 4.2.1.3). Catalysed by aconitate hydratase 2 / 2-methylisocitrate dehydratase: acnB. Alternatively: Citrate <=> Isocitrate (R01324, EC 4.2.1.3). Catalysed by aconitate hydratase 2 / 2-methylisocitrate dehydratase: acnB.
(3) Isocitrate => 2-Oxoglutarate. Isocitrate + NADP+ <=> Oxalosuccinate + NADPH + H+ (R01899, EC 1.1.1.42). Catalysed by isocitrate dehydrogenase: icd (ACS8MR_14235). Then: Oxalosuccinate <=> 2-Oxoglutarate + CO2 (R00268, EC 1.1.1.42). Catalysed by isocitrate dehydrogenase: icd. Alternatively: Isocitrate + NADP+ <=> 2-Oxoglutarate + CO2 + NADPH + H+ (R00267, EC 1.1.1.42). Catalysed by isocitrate dehydrogenase: icd.

Reaction sequence 2
(1) 3-Methyl-2-oxobutanoic acid + Acetyl-CoA => alpha-Isopropylmalate. alpha-Isopropylmalate + CoA <=> Acetyl-CoA + 3-Methyl-2-oxobutanoic acid + H2O (R01213, EC 2.3.3.13). Catalysed by 2-isopropylmalate synthase: leuA (ACS8MR_04800).
(2) alpha-Isopropylmalate => (2R,3S)-3-Isopropylmalate. alpha-Isopropylmalate <=> 2-Isopropylmaleate + H2O (R03968, EC 4.2.1.33). Catalysed by 3-isopropylmalate/(R)-2-methylmalate dehydratase small subunit: leuD (ACS8MR_12360). Then: (2R,3S)-3-Isopropylmalate <=> 2-Isopropylmaleate + H2O (R04001, EC 4.2.1.33). Catalysed by 3-isopropylmalate/(R)-2-methylmalate dehydratase small subunit: leuD.
(3) (2R,3S)-3-Isopropylmalate => 4-Methyl-2-oxopentanoate. (2R,3S)-3-Isopropylmalate + NAD+ <=> (2S)-2-Isopropyl-3-oxosuccinate + NADH + H+ (R04426, EC 1.1.1.85). Catalysed by 3-isopropylmalate dehydrogenase: leuB (ACS8MR_12355). Then: 4-Methyl-2-oxopentanoate + CO2 <=> (2S)-2-Isopropyl-3-oxosuccinate (R01652). Non-enzymatic.

Further reactions
* Pyruvate => (S)-2-Acetolactate. (S)-2-Acetolactate + CO2 <=> 2 Pyruvate (R00226, EC 2.2.1.6). Catalysed by acetolactate synthase I/III small subunit: ilvN (ACS8MR_18105).
* 2-Oxobutanoate => (S)-2-Aceto-2-hydroxybutanoate. Pyruvate + 2-Oxobutanoate <=> (S)-2-Aceto-2-hydroxybutanoate + CO2 (R08648, EC 2.2.1.6). Catalysed by acetolactate synthase I/III small subunit: ilvN.
* N-Acetyl-L-glutamate => N-Acetyl-L-glutamate 5-phosphate. ATP + N-Acetyl-L-glutamate <=> ADP + N-Acetyl-L-glutamate 5-phosphate (R02649, EC 2.7.2.8). Catalysed by acetylglutamate kinase: argB (ACS8MR_17725).
* N-Acetyl-L-glutamate 5-phosphate => N-Acetyl-L-glutamate 5-semialdehyde. N-Acetyl-L-glutamate 5-semialdehyde + Orthophosphate + NADP+ <=> N-Acetyl-L-glutamate 5-phosphate + NADPH + H+ (R03443, EC 1.2.1.38). Catalysed by N-acetyl-gamma-glutamyl-phosphate reductase: argC (ACS8MR_00065).
* (R)-2-Methylmalate => 2-Methylmaleate. (R)-2-Methylmalate <=> 2-Methylmaleate + H2O (R03896, EC 4.2.1.35). Catalysed by 3-isopropylmalate/(R)-2-methylmalate dehydratase small subunit: leuD.
* 2-Methylmaleate => D-erythro-3-Methylmalate. 2-Methylmaleate + H2O <=> D-erythro-3-Methylmalate (R03898, EC 4.2.1.35). Catalysed by 3-isopropylmalate/(R)-2-methylmalate dehydratase small subunit: leuD.
* D-erythro-3-Methylmalate => 2-Oxobutanoate. 2-Oxobutanoate + CO2 + NADH + H+ <=> D-erythro-3-Methylmalate + NAD+ (R00994, EC 1.1.1.85). Catalysed by 3-isopropylmalate dehydrogenase: leuB.
* 4-Phospho-L-aspartate => L-Aspartate 4-semialdehyde. L-Aspartate 4-semialdehyde + Orthophosphate + NADP+ <=> 4-Phospho-L-aspartate + NADPH + H+ (R02291, EC 1.2.1.11). Catalysed by aspartate-semialdehyde dehydrogenase: asd (ACS8MR_12350).
* 2-Oxoglutarate => Succinyl-CoA. 2-Oxoglutarate + CoA + NAD+ <=> Succinyl-CoA + CO2 + NADH + H+ (R08549, EC 1.2.1.105). Catalysed by dihydrolipoyl dehydrogenase: lpdA (ACS8MR_14465); 2-oxoglutarate dehydrogenase E2 component (dihydrolipoamide succinyltransferase): odhB (ACS8MR_14470).
* 2-Oxoadipate => Glutaryl-CoA. 2-Oxoadipate + CoA + NAD+ <=> Glutaryl-CoA + CO2 + NADH + H+ (R01933, EC 1.2.1.-). Catalysed by dihydrolipoyl dehydrogenase: lpdA; 2-oxoglutarate dehydrogenase E2 component (dihydrolipoamide succinyltransferase): odhB.
* Pyruvate => Acetyl-CoA. Pyruvate + CoA + NAD+ <=> Acetyl-CoA + CO2 + NADH + H+ (R00209, EC 1.2.1.104). Catalysed by pyruvate dehydrogenase E1 component: aceE (ACS8MR_16685); dihydrolipoyl dehydrogenase: lpdA.
* 3-Methyl-2-oxobutanoic acid => 2-Methylpropanoyl-CoA. 3-Methyl-2-oxobutanoic acid + CoA + NAD+ <=> 2-Methylpropanoyl-CoA + CO2 + NADH + H+ (R01210, EC 1.2.1.25). Catalysed by dihydrolipoyl dehydrogenase: lpdA.
* (S)-3-Methyl-2-oxopentanoic acid => (S)-2-Methylbutanoyl-CoA. (S)-3-Methyl-2-oxopentanoic acid + CoA + NAD+ <=> (S)-2-Methylbutanoyl-CoA + CO2 + NADH + H+ (R03171, EC 1.2.1.25). Catalysed by dihydrolipoyl dehydrogenase: lpdA.
* alpha-Isopropylmalate => (2R,3S)-3-Isopropylmalate. (2R,3S)-3-Isopropylmalate <=> alpha-Isopropylmalate (R10170, EC 4.2.1.33). Catalysed by 3-isopropylmalate/(R)-2-methylmalate dehydratase small subunit: leuD.
* (2R,3S)-3-Isopropylmalate => 4-Methyl-2-oxopentanoate. (2R,3S)-3-Isopropylmalate + NAD+ <=> 4-Methyl-2-oxopentanoate + CO2 + NADH + H+ (R10052, EC 1.1.1.85). Catalysed by 3-isopropylmalate dehydrogenase: leuB.
* 4-Methyl-2-oxopentanoate => 3-Methylbutanoyl-CoA. 4-Methyl-2-oxopentanoate + CoA + NAD+ <=> 3-Methylbutanoyl-CoA + CO2 + NADH + H+ (R01651, EC 1.2.1.25). Catalysed by dihydrolipoyl dehydrogenase: lpdA.

This pathway is 2-Oxocarboxylic acid metabolism - Halomonas litopenaei.
KEGG pathway hlb01210
Class: Pathway map

Modules complete in this genome
* Citrate cycle, first carbon oxidation, oxaloacetate => 2-oxoglutarate (M00010)
* Citrate cycle, second carbon oxidation, 2-oxoglutarate => oxaloacetate (M00011)
